Other in an organism or community that the file does not name
Subsystem of BiGG (Jingyi-Cai/OptME), a genome-scale metabolic model of an organism or community that the file does not name. It holds 8 reactions.
The model file names no subsystems; reactions are grouped by the subsystem or pathway that their identifiers have in BiGG, VMH, KEGG or MetaCyc, so a group may be only a fragment of its pathway.

reaction | equation | compartment | EC | gene rule | PMID
Ammomnium proton dissociation | H+ + Ammonia ⇌ Ammonium | cytosol | - | - | -
Tryparedoxin peroxidase | Hydrogen peroxide + Reduced trypanothione ⇌ 2 H2O + Oxidized trypanothione | peroxisome | - | - | -
Nh4 Dissociation | Ammonium ⇌ H+ + Ammonia | peroxisome | - | - | -
Tryparedoxin peroxidase | Hydrogen peroxide + Reduced trypanothione ⇌ 2 H2O + Oxidized trypanothione | mitochondrion | - | - | -
Trypanothione synthetase | ATP + Reduced glutathione + Glutathionylspermidine → ADP + Phosphate + Reduced trypanothione | cytosol | - | - | -
Tryparedoxin peroxidase | Hydrogen peroxide + Reduced trypanothione → 2 H2O + Oxidized trypanothione | cytosol | - | - | -
Acyldihydroxyacetonephosphate reductase (L. major) | 0.01 Glycerone phosphate L major + H+ + NADPH → 0.01 1 Acyl sn glycerol 3 phosphate L major + NADP+ | peroxisome | - | - | -
Mannan synthesis | GDP D mannose → GDP + H+ + Mannan | cytosol | - | - | -